IAI1 (PaulineGHG/aucomana): L-arginine biosynthesis I (via L-ornithine)
Organism: an organism or community that the file does not name
4 reactions and 7 genes.

reaction | equation | compartment | EC | gene rule | PMID
CARBPSYN-RXN: carbamoyl phosphate synthetase small subunit, glutamine amidotransferase | 2 ATP + hydrogencarbonate + L-glutamine + H2O -> carbamoyl phosphate + 2 ADP + phosphate + 2 H+ + L-glutamate | cytosol | - | (ECIAI1_0033) or (ECIAI1_0034) | -
ORNCARBAMTRANSFER-RXN: ornithine carbamoyltransferase 1 | L-ornithine + carbamoyl phosphate <-> H+ + L-citrulline + phosphate | cytosol | - | (ECIAI1_4485) or (ECIAI1_2990) | -
ARGSUCCINSYN-RXN: argininosuccinate synthetase | L-aspartate + ATP + L-citrulline -> H+ + L-arginino-succinate + diphosphate + AMP | cytosol | - | ECIAI1_3321 | -
ARGSUCCINLYA-RXN: argininosuccinate lyase | L-arginino-succinate <-> fumarate + L-arginine | cytosol | - | (ECIAI1_4168) or (ECIAI1_4249) | -

Genes: ECIAI1_4168, ECIAI1_4249, ECIAI1_3321, ECIAI1_0033, ECIAI1_0034, ECIAI1_4485, ECIAI1_2990